Pyruvate metabolism in an organism or community that the file does not name
Subsystem of SRR9275069.asm1 (Gibbons-Lab/2021_microbiome_course_data), a genome-scale metabolic model of an organism or community that the file does not name. It holds 13 reactions and 15 genes.
The model file names no subsystems; reactions are grouped by the subsystem or pathway that their identifiers have in BiGG, VMH, KEGG or MetaCyc, so a group may be only a fragment of its pathway.

reaction | equation | compartment | EC | gene rule | PMID
ACKr: Acetate kinase | Acetate + ATP ⇌ Acetyl phosphate + ADP | cytosol | 2.7.2.1, 2.7.2.15 | k141_31_14 or k141_31_146 | -
PTAr: Phosphotransacetylase | Acetyl-CoA + Phosphate ⇌ Acetyl phosphate + Coenzyme A | cytosol | 2.3.1.8 | k141_31_13 | -
ALCD22_L: Alcohol dehydrogenase (L-lactaldehyde) | L-Lactaldehyde + Nicotinamide adenine dinucleotide ⇌ H+ + Methylglyoxal + Nicotinamide adenine dinucleotide - reduced | cytosol | 1.1.1.21, 1.1.1.6, 1.1.1.78 | k141_31_154 or k141_51_6 | -
PANO | H2O + Methylglyoxal + Nicotinamide adenine dinucleotide → 2 H+ + Nicotinamide adenine dinucleotide - reduced + Pyruvate | cytosol | - | k141_31_166 | -
D3AIBT | D-3-Amino-isobutanoate + Pyruvate ⇌ 2-Methyl-3-oxopropanoate + L-Alanine | cytosol | - | - | -
PFL: Pyruvate formate lyase | Coenzyme A + Pyruvate → Acetyl-CoA + Formate | cytosol | 2.3.1.54 | k141_42_13 or (k141_42_13 and k141_42_14) | -
ACALD: Acetaldehyde dehydrogenase (acetylating) | Acetaldehyde + Coenzyme A + Nicotinamide adenine dinucleotide ⇌ Acetyl-CoA + H+ + Nicotinamide adenine dinucleotide - reduced | cytosol | 1.2.1.10 | k141_10_51 | -
ALR3: Aldose reductase (acetol) | Acetol cytosol + H+ + Nicotinamide adenine dinucleotide phosphate - reduced → (S)-Propane-1,2-diol + Nicotinamide adenine dinucleotide phosphate | cytosol | - | k141_10_51 or k141_52_152 | -
LALDO: D-Lactaldehyde NAD+ oxidoreductase (glutathione-formylating) | Reduced glutathione + D-Lactaldehyde + Nicotinamide adenine dinucleotide ⇌ H+ + (R)-S-Lactoylglutathione + Nicotinamide adenine dinucleotide - reduced | cytosol | - | k141_51_6 | -
LacR: Lactate racemase | L-Lactate ⇌ D-Lactate | cytosol | 5.1.2.1 | k141_52_136 | -
NAabcO: Sodium transport out via ABC system | ATP [cytosol] + H2O [cytosol] + Sodium [cytosol] → ADP [cytosol] + H+ [cytosol] + Sodium [extracellular space] + Phosphate [cytosol] | several | 3.6.3.15, 3.6.3.7 | k141_50_32 | -
ALCD2ir: Alcohol dehydrogenase  reverse rxn  acetaldehyde   ethanol | Acetaldehyde + H+ + Nicotinamide adenine dinucleotide - reduced ⇌ Ethanol + Nicotinamide adenine dinucleotide | cytosol | 1.1.1.1, 1.1.1.71 | k141_31_131 or k141_44_25 or k141_51_6 | -
ALCD2x: Alcohol dehydrogenase (ethanol) | Ethanol + Nicotinamide adenine dinucleotide ⇌ Acetaldehyde + H+ + Nicotinamide adenine dinucleotide - reduced | cytosol | 1.1.1.1, 1.1.1.71 | k141_10_51 or k141_31_131 or k141_44_25 or k141_48_278 or k141_51_6 | -

Genes: k141_10_51, k141_31_14, k141_31_146, k141_31_154, k141_51_6, k141_31_131, k141_44_25, k141_48_278, k141_52_152, k141_52_136, k141_50_32, k141_31_166, k141_42_13, k141_42_14, k141_31_13